Path2Models BMID000000142158: Glucosinolate biosynthesis
Organism: Meiothermus ruber (strain ATCC 35948 / DSM 1279 / VKM B-1258 / 21)
3 reactions and 1 gene.
The model assigns no subsystems; reactions are grouped by the KEGG pathway of their KEGG reaction, so a group may be only a fragment of its pathway. Arrows are two-way because the pipeline did not curate directions.

- 4-methyl-2-oxopentanoate + L-glutamate <-> L-leucine zwitterion + 2-oxoglutarate in the intracellular. L-Leucine:2-oxoglutarate aminotransferase (EC 2.6.1.42, 2.6.1.6, 2.6.1.67), encoded by MetaCyc_GI6U_3048_MONOMER.
- 3-methyl-2-oxobutanoate + L-glutamate <-> L-valine zwitterion + 2-oxoglutarate in the intracellular. L-Valine:2-oxoglutarate aminotransferase (EC 2.6.1.42, 2.6.1.6), encoded by MetaCyc_GI6U_3048_MONOMER.
- 2-oxoglutarate + L-isoleucine zwitterion <-> (S)-3-methyl-2-oxovalerate + L-glutamate in the intracellular. L-Isoleucine:2-oxoglutarate aminotransferase (EC 2.6.1.42, 2.6.1.67), encoded by MetaCyc_GI6U_3048_MONOMER.